iLca12A_640 (Fxe/biomodels): genome-scale metabolic model of an organism or community that the file does not name
File iLca12A_640.xml in the GitHub repository Fxe/biomodels.

The model has 1076 reactions, 978 metabolites and 640 genes. Metabolites by compartment: cytoplasm 837, extracellular 141.

Subsystems (reactions, genes):
- Exchange: 142, 0
- Reactions with no subsystem: 96, 61
- Fatty Acid Biosynthesis FASII: 67, 9
- Glycerolipid and Glycerophospholipid Metabolism in Bacteria: 67, 7
- mycolic acid synthesis | Fatty Acid Biosynthesis FASII: 39, 3
- pyrimidine conversions: 25, 7
- ABC transporter dipeptide (TC 3.A.1.5.2): 19, 19
- Recycling of Peptidoglycan Amino Acids | Protein degradation: 18, 4
- Phosphate metabolism | Glycerolipid and Glycerophospholipid Metabolism in Bacteria: 16, 1
- Maltose and Maltodextrin Utilization: 14, 14
- Purine conversions: 11, 7
- Teichoic and lipoteichoic acids biosynthesis: 11, 3
- Fatty acid degradation regulons | Unsaturated Fatty Acid Metabolism | Carbonate Biomineralization | n-Phenylalkanoic acid degradation | Biotin biosynthesis: 10, 1
- Beta-Glucoside Metabolism: 9, 27
- Coenzyme A Biosynthesis: 9, 5
- Purine conversions | pyrimidine conversions: 9, 1
- Teichoic and lipoteichoic acids biosynthesis | Methicillin resistance in Staphylococci | D-Alanyl Lipoteichoic Acid Biosynthesis: 9, 1
- Isobutyryl-CoA to Propionyl-CoA Module | Isoleucine degradation | Branched chain amino acid degradation regulons: 8, 1
- Ribonucleotide reduction: 8, 4
- Alkanesulfonate assimilation | Alkanesulfonates Utilization: 8, 2
- Fermentations: Lactate | Lactate utilization | Respiratory dehydrogenases 1 | Fermentations: Mixed acid: 7, 6
- Lysine Biosynthesis DAP Pathway: 7, 10
- De Novo Purine Biosynthesis: 7, 9
- Peptidoglycan Biosynthesis | Peptidoglycan Biosynthesis 2: 7, 5
- Xanthosine utilization (xap region): 7, 1
- Lactose and Galactose Uptake and Utilization: 6, 5
- Folate Biosynthesis | Folate Biosynthesis (Phoenix Copy): 6, 4
- Histidine Biosynthesis: 6, 7
- Choline and Betaine Uptake and Betaine Biosynthesis: 6, 11
- Dehydrogenase complexes | Leucine Degradation and HMG-CoA Metabolism | Isoleucine degradation | Branched chain amino acid degradation regulons | Valine degradation: 6, 2
- Pyridoxin (Vitamin B6) Biosynthesis: 5, 2
- Methionine Biosynthesis: 5, 3
- Pyruvate metabolism I: anaplerotic reactions, PEP: 5, 5
- Inositol catabolism: 5, 8
- Thiamin biosynthesis: 5, 5
- Glycerate metabolism | Photorespiration (oxidative C2 cycle) | Glycolate, glyoxylate interconversions: 4, 1
- Glycerol and Glycerol-3-phosphate Uptake and Utilization | Respiratory dehydrogenases 1: 4, 1
- Glycerol and Glycerol-3-phosphate Uptake and Utilization: 4, 11
- Auxin biosynthesis | Tryptophan synthesis: 4, 4
- Fructooligosaccharides(FOS) and Raffinose Utilization | Melibiose Utilization | Galactosylceramide and Sulfatide metabolism: 4, 7
- De Novo Pyrimidine Synthesis | YgfZ: 4, 3
- Glutathione-regulated potassium-efflux system and associated functions | Purine conversions | pyrimidine conversions: 4, 1
- Proteorhodopsin | Polyprenyl Diphosphate Biosynthesis: 4, 4
- Staphylococcal pathogenicity islands SaPI | Methionine Biosynthesis | Methionine Degradation: 4, 6
- NAD and NADP cofactor biosynthesis global: 3, 1
- NAD and NADP cofactor biosynthesis global | NAD regulation: 3, 2
- Glycine and Serine Utilization | Pyruvate Alanine Serine Interconversions: 3, 3
- Glutamine, Glutamate, Aspartate and Asparagine Biosynthesis: 3, 4
- Beta-Glucoside Metabolism | Fructooligosaccharides(FOS) and Raffinose Utilization | Sugar utilization in Thermotogales | Sucrose Metabolism: 3, 4
- MLST | Purine conversions: 3, 2
- Succinate dehydrogenase: 3, 8
- Peptidoglycan Biosynthesis | UDP-N-acetylmuramate from Fructose-6-phosphate Biosynthesis | Peptidoglycan Biosynthesis 2: 3, 3
- Arginine Biosynthesis extended | Arginine Biosynthesis: 3, 4
- Aminotransferases:Aromatic Pathway and More, A work in progress | Histidine Biosynthesis | Homogentisate pathway of aromatic compound degradation: 3, 4
- Glycolysis and Gluconeogenesis, including Archaeal enzymes | Formaldehyde assimilation: Ribulose monophosphate pathway | Glycolysis and Gluconeogenesis | Sucrose Metabolism: 3, 1
- Trehalose Uptake and Utilization: 3, 6
- Deoxyribose and Deoxynucleoside Catabolism: 3, 3
- Hexitol degradation | Calvin-Benson cycle | Formaldehyde assimilation: Ribulose monophosphate pathway | Glycolysis and Gluconeogenesis: 3, 5
- Alanine biosynthesis | Leucine Biosynthesis | Isoleucine degradation | Aminotransferases:Aromatic Pathway and More, A work in progress | Pyruvate Alanine Serine Interconversions | Dehydrogenase complexes | Branched-Chain Amino Acid Biosynthesis | Leucine Degradation and HMG-CoA Metabolism | Methionine Salvage | Branched chain amino acid degradation regulons | Valine degradation: 3, 1
- Archaeal lipids | Mevalonate Branch of Isoprenoid Biosynthesis | Isoprenoid Biosynthesis: 3, 3
- Di-Inositol-Phosphate biosynthesis: 3, 1
- Folate Biosynthesis | Folate Biosynthesis (Phoenix Copy) | pyrimidine conversions: 3, 2
- Threonine and Homoserine Biosynthesis | Methionine Biosynthesis: 3, 2
- Fructose utilization: 3, 12
- Peptidoglycan Biosynthesis | Photorespiration (oxidative C2 cycle) | Glutamine synthetases | Peptidoglycan Biosynthesis 2 | Glutamine, Glutamate, Aspartate and Asparagine Biosynthesis | Ammonia assimilation: 3, 2
- Fructooligosaccharides(FOS) and Raffinose Utilization | Maltose and Maltodextrin Utilization: 3, 5
- D-ribose utilization: 3, 4
- ABC transporter branched-chain amino acid (TC 3.A.1.4.1): 3, 5
- Aromatic amino acid degradation: 3, 0
- YgfZ | TCA Cycle | Succinate dehydrogenase | Serine-glyoxylate cycle: 3, 1
- Photorespiration (oxidative C2 cycle) | Glycolate, glyoxylate interconversions: 3, 1
- Respiratory Complex I: 3, 1
- riboflavin to FAD | Riboflavin, FMN and FAD metabolism: 2, 1
- Inorganic Sulfur Assimilation: 2, 0
- Polyamine Metabolism | Adenosyl nucleosidases | Methionine Salvage | Menaquinone Biosynthesis via Futalosine: 2, 1
- Propanediol utilization | Fermentations: Lactate | Ethanolamine utilization | MLST | C jejuni colonization of chick caeca | Pyruvate metabolism II: acetyl-CoA, acetogenesis from pyruvate | Fermentations: Mixed acid | Threonine anaerobic catabolism gene cluster | Acetyl-CoA pathway of CO2 fixation: 2, 1
- N-linked Glycosylation in Bacteria | Lactose and Galactose Uptake and Utilization | Lacto-N-Biose I and Galacto-N-Biose Metabolic Pathway | Rhamnose containing glycans | linker unit-arabinogalactan synthesis: 2, 2
- Sugar utilization in Thermotoga | Glycolysis and Gluconeogenesis | Entner-Doudoroff Pathway | Sugar utilization in Thermotogales | Sucrose Metabolism: 2, 1
- Threonine and Homoserine Biosynthesis | Phenylalanine synthesis | Proline, 4-hydroxyproline uptake and utilization | Aminotransferases:Aromatic Pathway and More, A work in progress | Glutamine, Glutamate, Aspartate and Asparagine Biosynthesis: 2, 2
- Vibrio Polysaccharide (VPS) Biosynthesis | CMP-N-acetylneuraminate Biosynthesis | Streptococcus agalactiae virulome | Legionaminic Acid Biosynthesis | Sialic Acid Metabolism: 2, 1
- Proline, 4-hydroxyproline uptake and utilization | Glyoxylate bypass: 2, 7
- Lysine Biosynthesis DAP Pathway | Threonine and Homoserine Biosynthesis: 2, 3
- Fermentations: Lactate | Acetone Butanol Ethanol Synthesis | Glycerolipid and Glycerophospholipid Metabolism in Bacteria | Fermentations: Mixed acid: 2, 3
- Glycolysis and Gluconeogenesis, including Archaeal enzymes | Hexitol degradation | N-Acetyl-Galactosamine and Galactosamine Utilization | Glycolysis and Gluconeogenesis | D-Tagatose and Galactitol Utilization: 2, 1
- Glycine and Serine Utilization | Methionine Biosynthesis | Cysteine Biosynthesis | Methionine Degradation: 2, 1
- Fermentations: Lactate | Pentose phosphate pathway | Sugar utilization in Thermotoga | Formaldehyde assimilation: Ribulose monophosphate pathway | Glycolysis and Gluconeogenesis | Entner-Doudoroff Pathway: 2, 1
- Trehalose Uptake and Utilization | Maltose and Maltodextrin Utilization: 2, 2
- Glycerolipid and Glycerophospholipid Metabolism in Bacteria | Glutaredoxins | Glycerol and Glycerol-3-phosphate Uptake and Utilization: 2, 1
- Folate Biosynthesis | Folate Biosynthesis (Phoenix Copy) | 5-FCL-like protein | One-carbon metabolism by tetrahydropterines | Serine-glyoxylate cycle: 2, 2
- Glycogen metabolism: 2, 3
- De Novo Pyrimidine Synthesis: 2, 2
- Deoxyribose and Deoxynucleoside Catabolism | D-ribose utilization: 2, 1
- YgfZ | De Novo Purine Biosynthesis: 2, 2
- De Novo Purine Biosynthesis | Purine conversions: 2, 1
- Isoleucine degradation | Acetyl-CoA fermentation to Butyrate | Valine degradation: 2, 2
- YgfZ | Methionine Biosynthesis | 5-FCL-like protein | Acetyl-CoA pathway of CO2 fixation | One-carbon metabolism by tetrahydropterines | Serine-glyoxylate cycle: 2, 1
- Proline Synthesis | A Hypothetical Protein Related to Proline Metabolism | Proline, 4-hydroxyproline uptake and utilization: 2, 1
- Threonine and Homoserine Biosynthesis: 2, 1
- Glycolysis and Gluconeogenesis, including Archaeal enzymes | D-gluconate and ketogluconates metabolism | Entner-Doudoroff Pathway: 2, 1
- Purine conversions | Menaquinone Biosynthesis via Futalosine: 2, 1
- Archaeal lipids: 2, 1
- Pterin biosynthesis: 2, 1
- Deoxyribose and Deoxynucleoside Catabolism | pyrimidine conversions: 2, 1
- Murein hydrolase regulation and cell death | tRNA modification Bacteria | pyrimidine conversions: 2, 1
- Deoxyribose and Deoxynucleoside Catabolism | Adenosyl nucleosidases | Purine conversions | pyrimidine conversions: 2, 1
- Fructooligosaccharides(FOS) and Raffinose Utilization | Sucrose utilization | Sucrose-specific PTS | Sucrose Metabolism: 2, 2
- Isoleucine degradation | Valine degradation: 2, 1
- YgfZ | Histidine Biosynthesis | Zinc regulated enzymes: 2, 2
- Coenzyme B12 biosynthesis: 2, 1
- Pentose phosphate pathway | Formaldehyde assimilation: Ribulose monophosphate pathway: 2, 2
- Polyprenyl Diphosphate Biosynthesis | Isoprenoid Biosynthesis: 2, 1
- Transport of Manganese: 2, 6
- Alkanesulfonate assimilation: 2, 6
- Cobalt-zinc-cadmium resistance: 2, 1
- Terminal cytochrome C oxidases | Copper homeostasis | Terminal cytochrome C oxidases copy: 2, 3
- Campylobacter Iron Metabolism: 2, 2
- Peptide methionine sulfoxide reductase: 2, 3
- HPr catabolite repression system: 1, 1
- Dehydrogenase complexes | Methionine Degradation | Pyruvate metabolism II: acetyl-CoA, acetogenesis from pyruvate: 1, 3
- Purine Utilization | Chitin and N-acetylglucosamine utilization | (GlcNAc)2 Catabolic Operon | Sugar utilization in Thermotogales: 1, 1
- Oxidative stress: 1, 1
- Terminal cytochrome C oxidases | Terminal cytochrome C oxidases copy: 1, 1
- cAMP signaling in bacteria: 1, 1
- Glutamine, Glutamate, Aspartate and Asparagine Biosynthesis | Ammonia assimilation: 1, 1
- Cyanate hydrolysis | Zinc regulated enzymes | CO2 uptake, carboxysome | Carboxysome | Bacterial cyanide production and tolerance mechanisms: 1, 0
- cAMP signaling in bacteria | Stringent Response, (p)ppGpp metabolism | Purine conversions: 1, 1
- Glycerate metabolism | Glycolysis and Gluconeogenesis, including Archaeal enzymes | Pyruvate metabolism I: anaplerotic reactions, PEP | Glycolysis and Gluconeogenesis | Fermentations: Mixed acid | Entner-Doudoroff Pathway: 1, 1
- Glycolysis and Gluconeogenesis, including Archaeal enzymes | Pyruvate metabolism I: anaplerotic reactions, PEP | Glycolysis and Gluconeogenesis: 1, 1
- Pyruvate metabolism II: acetyl-CoA, acetogenesis from pyruvate: 1, 2
- Formate hydrogenase | Fermentations: Mixed acid | Threonine anaerobic catabolism gene cluster: 1, 2
- Fermentations: Lactate | Cinnamic Acid Degradation | Pyruvate metabolism II: acetyl-CoA, acetogenesis from pyruvate | Biphenyl Degradation | Acetone Butanol Ethanol Synthesis | Central meta-cleavage pathway of aromatic compound degradation | Fermentations: Mixed acid | Tryptophan catabolism: 1, 1
- Proline Synthesis | Proline, 4-hydroxyproline uptake and utilization: 1, 1
- Proline Synthesis | Proline, 4-hydroxyproline uptake and utilization | Glutamate dehydrogenases | Glutamine, Glutamate, Aspartate and Asparagine Biosynthesis | Arginine and Ornithine Degradation: 1, 1
- Peptidoglycan Biosynthesis | Poly-gamma-glutamate biosynthesis | Peptidoglycan Biosynthesis 2 | Glutamine, Glutamate, Aspartate and Asparagine Biosynthesis: 1, 1
- Regulation of Oxidative Stress Response: 1, 1
- Streptococcal Hyaluronic Acid Capsule | Sucrose Metabolism: 1, 1
- Biogenesis of c-type cytochromes | Experimental tye | Heme and Siroheme Biosynthesis: 1, 1
- Fermentations: Lactate | Ethanolamine utilization | Fermentations: Mixed acid | Acetyl-CoA pathway of CO2 fixation | Threonine anaerobic catabolism gene cluster | Pyruvate metabolism II: acetyl-CoA, acetogenesis from pyruvate: 1, 2
- Pyruvate metabolism I: anaplerotic reactions, PEP | Serine-glyoxylate cycle: 1, 1
- Glyoxylate bypass: 1, 4
- Citrate Metabolism, Transport, and Regulation: 1, 3
- Pyruvate Alanine Serine Interconversions: 1, 1
- Alanine biosynthesis | Pyruvate Alanine Serine Interconversions: 1, 1
- Dehydrogenase complexes | TCA Cycle | Serine-glyoxylate cycle: 1, 0
- Stringent Response, (p)ppGpp metabolism: 1, 2
- LOS core oligosaccharide biosynthesis | linker unit-arabinogalactan synthesis: 1, 1
- Histidine Degradation: 1, 1
- De Novo Pyrimidine Synthesis | Macromolecular synthesis operon: 1, 2
- Cyanophycin Metabolism | Glutamine, Glutamate, Aspartate and Asparagine Biosynthesis: 1, 1
- Thiamin biosynthesis | PnuC-like transporters: 1, 1
- Dehydrogenase complexes | Glycolysis and Gluconeogenesis, including Archaeal enzymes | Glycolysis and Gluconeogenesis | Entner-Doudoroff Pathway | Serine-glyoxylate cycle: 1, 2
- Polyamine Metabolism | Arginine and Ornithine Degradation: 1, 1
- Threonine degradation | Proline, 4-hydroxyproline uptake and utilization | Arginine and Ornithine Degradation: 1, 1
- Hexitol degradation | Mannitol Utilization: 1, 2
- Fermentations: Lactate | Pentose phosphate pathway: 1, 1
- Glycolysis and Gluconeogenesis, including Archaeal enzymes | Calvin-Benson cycle | Glycolysis and Gluconeogenesis: 1, 1
- Chitin and N-acetylglucosamine utilization | Formaldehyde assimilation: Ribulose monophosphate pathway | Sugar utilization in Thermotogales: 1, 1
- UDP-N-acetylmuramate from Fructose-6-phosphate Biosynthesis | Formaldehyde assimilation: Ribulose monophosphate pathway | Sialic Acid Metabolism: 1, 2
- MLST | Glycerolipid and Glycerophospholipid Metabolism in Bacteria | Dihydroxyacetone kinases | Glycerol and Glycerol-3-phosphate Uptake and Utilization: 1, 2
- Inorganic Sulfur Assimilation | Sulfate assimilation | Cysteine Biosynthesis: 1, 1
- D-Sorbitol(D-Glucitol) and L-Sorbose Utilization | Dihydroxyacetone kinases | Ribitol, Xylitol, Arabitol, Mannitol and Sorbitol utilization: 1, 1
- Alginate metabolism: 1, 0
- Glutathione: Biosynthesis and gamma-glutamyl cycle | Glutathione: gamma-glutamyl cycle | Glutathione synthesis | Cyanophycin Metabolism | Glutathione: Non-redox reactions: 1, 1
- Cysteine Biosynthesis: 1, 1
- Inositol catabolism | Isobutyryl-CoA to Propionyl-CoA Module | Branched chain amino acid degradation regulons | Valine degradation: 1, 2
- Glycine and Serine Utilization | Serine Biosynthesis | Glycine cleavage system | Serine-glyoxylate cycle | Glycine Biosynthesis | Folate Biosynthesis | Flavohaemoglobin | Photorespiration (oxidative C2 cycle) | Folate Biosynthesis (Phoenix Copy) | 5-FCL-like protein: 1, 1
- Methionine Biosynthesis | Carbon monoxide induced hydrogenase: 1, 1
- Sucrose Metabolism: 1, 1
- De Novo Pyrimidine Synthesis | pyrimidine conversions: 1, 1
- Branched-Chain Amino Acid Biosynthesis: 1, 1
- Dihydroxyacetone kinases: 1, 3
- Glycolysis and Gluconeogenesis, including Archaeal enzymes | Calvin-Benson cycle | MLST | Dihydroxyacetone kinases | Glycolysis and Gluconeogenesis: 1, 2
- Glycerol fermenation to 1,3-propanediol | Glycerol and Glycerol-3-phosphate Uptake and Utilization | Respiratory dehydrogenases 1: 1, 1
- Pentose phosphate pathway | YgfZ | De Novo Purine Biosynthesis: 1, 2
- NAD and NADP cofactor biosynthesis global | Nudix proteins (nucleoside triphosphate hydrolases): 1, 2
- Ribosome biogenesis bacterial | tRNA modification Bacteria | rRNA modification Bacteria: 1, 5
- Calvin-Benson cycle | Pentose phosphate pathway | D-ribose utilization | Dihydroxyacetone kinases: 1, 2
- Glycolysis and Gluconeogenesis, including Archaeal enzymes | Calvin-Benson cycle: 1, 1
- Lactose and Galactose Uptake and Utilization | Galactose-inducible PTS: 1, 2
- Biotin biosynthesis: 1, 1
- TCA Cycle: 1, 1
- Lactose and Galactose Uptake and Utilization | Galactosylceramide and Sulfatide metabolism: 1, 3
- polyprenyl synthesis | Isoprenoid Biosynthesis: Interconversions | Archaeal lipids | Isoprenoid Biosynthesis: 1, 1
- Histidine Biosynthesis | Purine conversions: 1, 1
- Chitin and N-acetylglucosamine utilization | Sugar utilization in Thermotogales: 1, 2
- One-carbon metabolism by tetrahydropterines | Serine-glyoxylate cycle: 1, 1
- Staphylococcal pathogenicity islands SaPI | Purine conversions: 1, 2
- cAMP signaling in bacteria | Redox-dependent regulation of nucleus processes | NAD and NADP cofactor biosynthesis global | NAD regulation: 1, 1
- HMG CoA Synthesis: 1, 1
- Glycolate, glyoxylate interconversions: 1, 1
- Photorespiration (oxidative C2 cycle) | 2-phosphoglycolate salvage | Glycolate, glyoxylate interconversions: 1, 2
- Propanediol utilization: 1, 2
- L-rhamnose utilization: 1, 1
- Glycolysis and Gluconeogenesis, including Archaeal enzymes | Calvin-Benson cycle | YgfZ | Glycolysis and Gluconeogenesis | Entner-Doudoroff Pathway: 1, 1
- Glycine and Serine Utilization | Serine Biosynthesis | Pyridoxin (Vitamin B6) Biosynthesis: 1, 1
- Glycolysis and Gluconeogenesis, including Archaeal enzymes | Threonine and Homoserine Biosynthesis | Entner-Doudoroff Pathway: 1, 2
- Pentose phosphate pathway | D-gluconate and ketogluconates metabolism | Sugar utilization in Thermotoga | Formaldehyde assimilation: Ribulose monophosphate pathway | Entner-Doudoroff Pathway: 1, 3
- Calvin-Benson cycle | 2-phosphoglycolate salvage | Pentose phosphate pathway: 1, 1
- KDO2-Lipid A biosynthesis: 1, 1
- D-gluconate and ketogluconates metabolism | Entner-Doudoroff Pathway: 1, 1
- D-Galacturonate Utilization | Sugar utilization in Thermotoga | Entner-Doudoroff Pathway: 1, 3
- Lactose and Galactose Uptake and Utilization | Maltose and Maltodextrin Utilization | Entner-Doudoroff Pathway: 1, 2
- Fermentations: Lactate | Pentose phosphate pathway | Pyruvate metabolism II: acetyl-CoA, acetogenesis from pyruvate: 1, 1
- Xylose utilization | Ribitol, Xylitol, Arabitol, Mannitol and Sorbitol utilization | Sugar utilization in Thermotogales: 1, 2
- Dehydrogenase complexes | TCA Cycle | Pyruvate metabolism II: acetyl-CoA, acetogenesis from pyruvate: 1, 2
- Redox-dependent regulation of nucleus processes | NAD and NADP cofactor biosynthesis global | NAD regulation: 1, 2
- Aminotransferases:Aromatic Pathway and More, A work in progress | Phenylalanine and Tyrosine Branches from Chorismate: 1, 4
- D-gluconate and ketogluconates metabolism | Sugar utilization in Thermotoga | Entner-Doudoroff Pathway: 1, 2
- Experimental tye | D-gluconate and ketogluconates metabolism: 1, 3
- Alginate metabolism | Mannose Metabolism | Perosamine Synthesis Vibrio: 1, 1
- Calvin-Benson cycle | Pyridoxin (Vitamin B6) Biosynthesis | Glutaredoxins | Redox-dependent regulation of nucleus processes | Glycolysis and Gluconeogenesis | Entner-Doudoroff Pathway: 1, 1
- Folate Biosynthesis | Folate Biosynthesis (Phoenix Copy) | Pentose phosphate pathway: 1, 1
- Leucine Degradation and HMG-CoA Metabolism | Archaeal lipids | Mevalonate Branch of Isoprenoid Biosynthesis | Ketoisovalerate oxidoreductase | Isoprenoid Biosynthesis: 1, 1
- De Novo Pyrimidine Synthesis | Allantoin degradation | YgfZ | Zinc regulated enzymes: 1, 1
- Pentose phosphate pathway | Sugar utilization in Thermotoga | Entner-Doudoroff Pathway: 1, 1
- Chitin and N-acetylglucosamine utilization | Sugar utilization in Thermotogales | Sialic Acid Metabolism: 1, 2
- UDP-N-acetylmuramate from Fructose-6-phosphate Biosynthesis | Sialic Acid Metabolism: 1, 2
- Archaeal lipids | Carotenoids | Polyprenyl Diphosphate Biosynthesis: 1, 4
- Leucine Degradation and HMG-CoA Metabolism | Archaeal lipids | Mevalonate Branch of Isoprenoid Biosynthesis | Isoprenoid Biosynthesis: 1, 1
- Folate Biosynthesis | Folate Biosynthesis (Phoenix Copy) | Nucleoside triphosphate pyrophosphohydrolase MazG: 1, 1
- Folate Biosynthesis | Folate Biosynthesis (Phoenix Copy) | Folate transporters | 5-FCL-like protein | One-carbon metabolism by tetrahydropterines | Serine-glyoxylate cycle: 1, 1
- Common Pathway For Synthesis of Aromatic Compounds (DAHP synthase to chorismate) | Chorismate Synthesis: 1, 2
- Coenzyme A Biosynthesis | Branched-Chain Amino Acid Biosynthesis: 1, 1
- Dehydrogenase complexes | Lipoic acid metabolism | Acetoin, butanediol metabolism: 1, 1
- Sialic Acid Metabolism: 1, 2
- dTDP-rhamnose synthesis | Rhamnose containing glycans | linker unit-arabinogalactan synthesis: 1, 1
- Peptidoglycan Biosynthesis | Methicillin resistance in Staphylococci | Peptidoglycan Biosynthesis 2: 1, 0
- Alpha-acetolactate operon | Murein hydrolase regulation and cell death | Acetoin, butanediol metabolism: 1, 1
- Siderophore enterobactin biosynthesis and ferric enterbactin transport | NAD and NADP cofactor biosynthesis global | Chorismate: Intermediate for synthesis of PAPA antibiotics, PABA, anthranilate, 3-hydroxyanthranilate and more.: 1, 1
- Branched-Chain Amino Acid Biosynthesis | Acetoin, butanediol metabolism: 1, 1
- Experimental tye | Heme and Siroheme Biosynthesis: 1, 1
- Dehydrogenase complexes | Pyruvate metabolism II: acetyl-CoA, acetogenesis from pyruvate: 1, 2
- Proline Synthesis | YgfZ | Proline, 4-hydroxyproline uptake and utilization: 1, 1
- Protocatechuate branch of beta-ketoadipate pathway: 1, 1
- Tryptophan synthesis: 1, 1
- Butanol Biosynthesis | Acetone Butanol Ethanol Synthesis: 1, 1
- Acetoin, butanediol metabolism: 1, 1
- Central meta-cleavage pathway of aromatic compound degradation: 1, 1
- Menaquinone and Phylloquinone Biosynthesis | Muconate lactonizing enzyme family: 1, 1
- Quinolinic acid and its derivatives | YgfZ | Cobalt-zinc-cadmium resistance | NAD and NADP cofactor biosynthesis global | NAD regulation: 1, 0
- De Novo Purine Biosynthesis | Glutathione-regulated potassium-efflux system and associated functions: 1, 1
- Histidine Biosynthesis | Tryptophan synthesis: 1, 1
- Peptidoglycan Biosynthesis | UDP-N-acetylmuramate from Fructose-6-phosphate Biosynthesis | Sialic Acid Metabolism: 1, 1
- D-Sorbitol(D-Glucitol) and L-Sorbose Utilization | Hexitol degradation: 1, 1
- polyprenyl synthesis | Nonmevalonate Branch of Isoprenoid Biosynthesis | Isoprenoid Biosynthesis: 1, 1
- LOS core oligosaccharide biosynthesis | Capsular heptose biosynthesis: 1, 1
- Glutaredoxins: 1, 1
- L-ascorbate utilization (and related gene clusters) | L-Arabinose utilization: 1, 1
- Threonine anaerobic catabolism gene cluster: 1, 1
- Cobalamin synthesis | Coenzyme B12 biosynthesis: 1, 1
- High affinity phosphate transporter and control of PHO regulon | P uptake (cyanobacteria) | Phosphate metabolism: 1, 7
- Transport of Zinc: 1, 4
- Arginine and Ornithine Degradation: 1, 0
- ABC transporter glutamine (TC 3.A.1.3.2): 1, 3
- ECF class transporters: 1, 2
- Purine Utilization | Hydantoin metabolism: 1, 1
- Purine Utilization: 1, 1
- Potassium homeostasis: 1, 1
- Sodium Hydrogen Antiporter: 1, 2
- ECF class transporters | Biotin biosynthesis: 1, 2
- Thioredoxin-disulfide reductase | Glycine reductase, sarcosine reductase and betaine reductase | pyrimidine conversions | Wyeosine-MimG Biosynthesis: 1, 2
- ZZ gjo need homes: 1, 0
- Threonine degradation | Threonine anaerobic catabolism gene cluster: 1, 0
- Glycine and Serine Utilization | Threonine anaerobic catabolism gene cluster | Pyruvate Alanine Serine Interconversions: 1, 1
- Ammonia assimilation: 1, 1
- Transport of Iron | Campylobacter Iron Metabolism | Iron acquisition in Vibrio: 1, 1
- D-Tagatose and Galactitol Utilization: 1, 14
- D-gluconate and ketogluconates metabolism: 1, 1
- Osmoregulation | Glycerol fermenation to 1,3-propanediol | Dihydroxyacetone kinases | Glycerol and Glycerol-3-phosphate Uptake and Utilization: 1, 2
- Mannose Metabolism | Sialic Acid Metabolism: 1, 11
- Melibiose Utilization: 1, 1
- Mannitol Utilization: 1, 5
- Riboflavin, FMN and FAD metabolism | ECF class transporters: 1, 1
- HPr catabolite repression system | Galactose-inducible PTS | Fructose and Mannose Inducible PTS | Sucrose-specific PTS | Mannitol Utilization: 1, 4
- Amidase clustered with urea and nitrile hydratase functions | Urea decomposition: 1, 0
- D-Galacturonate Utilization: 1, 1
- Methionine Biosynthesis | Cysteine Biosynthesis: 1, 1
- Glycogen metabolism | Maltose and Maltodextrin Utilization: 1, 1
- Methionine Biosynthesis | Autoinducer 2 (AI-2) transport and processing (lsrACDBFGE operon): 1, 1
- Glycine and Serine Utilization | Glycine cleavage system | Photorespiration (oxidative C2 cycle): 1, 1
- Dehydrogenase complexes | Lipoic acid metabolism | Leucine Degradation and HMG-CoA Metabolism | Isoleucine degradation | Branched chain amino acid degradation regulons | Valine degradation: 1, 1
- Glycine and Serine Utilization | Glycine cleavage system | Photorespiration (oxidative C2 cycle) | YgfZ: 1, 1
- Fatty Acid Biosynthesis FASII | Na+ translocating decarboxylases and related biotin-dependent enzymes: 1, 2
- Glu-tRNA(Gln) transamidation | tRNA aminoacylation | Heme and Siroheme Biosynthesis: 1, 1
- Dehydrogenase complexes | Glycine cleavage system | Lipoic acid metabolism: 1, 2
- Murein hydrolase regulation and cell death: 1, 1
- Glycine reductase, sarcosine reductase and betaine reductase: 1, 2
- Alanine biosynthesis | YgfZ | tRNA modification Bacteria | mcm5s2U biosynthesis in tRNA | Flavohaemoglobin | mnm5U34 biosynthesis bacteria | Fe-S cluster assembly | tRNA modification yeast cytoplasmic | tRNA modification Archaea: 1, 3
- Teichuronic acid biosynthesis: 1, 1
- F0F1-type ATP synthase: 1, 8
- Formate hydrogenase: 1, 2
- Fatty acid degradation regulons: 1, 0
- D-Sorbitol(D-Glucitol) and L-Sorbose Utilization: 1, 6
- Streptococcus pyogenes Virulome | Teichoic and lipoteichoic acids biosynthesis | Methicillin resistance in Staphylococci | D-Alanyl Lipoteichoic Acid Biosynthesis: 1, 4
- Peptidoglycan Biosynthesis | Type IV pilus | Peptidoglycan Biosynthesis 2: 1, 3
- CO2 uptake, carboxysome: 1, 0
- Dehydrogenase complexes | Protein degradation: 1, 4
- Exchange and demand reactions: 1, 0